KBase model GCF_002222615.2: Arginine and proline metabolism
Organism: Bacteroides caccae
19 reactions and 12 genes.
The model file names no subsystems; reactions are grouped by the subsystem or pathway that their identifiers have in BiGG, VMH, KEGG or MetaCyc, so a group may be only a fragment of its pathway.

- Acetyl-CoA + Spermidine → CoA + H+ + N8-Acetylspermidine in the cytosol. Spermidine acetyltransferase (N8) (EC 2.3.1.57), encoded by CGC64_RS11760.
- FAD + L-Proline ⇌ FADH2 + 1-Pyrroline-5-carboxylate in the cytosol. Proline dehydrogenase (EC 1.5.99.8), encoded by CGC64_RS03245.
- NADP + L-Proline ⇌ NADPH + 2 H+ + 1-Pyrroline-5-carboxylate in the cytosol. L-Proline:NADP+ 5-oxidoreductase (EC 1.5.1.2), encoded by CGC64_RS05680. KEGG R01251.
- NAD + L-Proline ⇌ NADH + 2 H+ + 1-Pyrroline-5-carboxylate in the cytosol. L-Proline:NAD+ 5-oxidoreductase (EC 1.5.1.2), encoded by CGC64_RS05680. KEGG R01248.
- L-Arginine + H+ → CO2 + Agmatine in the cytosol. L-arginine carboxy-lyase (agmatine-forming) (EC 4.1.1.19), encoded by CGC64_RS04575. KEGG R00566.
- H2O + Agmatine → NH3 + N-Carbamoylputrescine in the cytosol. Agmatine iminohydrolase (EC 3.5.3.12), encoded by CGC64_RS13600. KEGG R01416.
- ATP + N-Acetyl-L-glutamate ⇌ ADP + n-acetylglutamyl-phosphate in the cytosol. ATP:N-acetyl-L-glutamate 5-phosphotransferase (EC 2.7.2.8), encoded by CGC64_RS04580. KEGG R02649.
- NADPH + H+ + n-acetylglutamyl-phosphate → NADP + Phosphate + 2-Acetamido-5-oxopentanoate in the cytosol. N-acetyl-L-glutamate-5-semialdehyde:NADP+ 5-oxidoreductase (phosphrylating) (EC 1.2.1.38), encoded by CGC64_RS05690. KEGG R03443.
- 2-Oxoglutarate + N-Acetylornithine ⇌ L-Glutamate + 2-Acetamido-5-oxopentanoate in the cytosol. N2-Acetyl-L-ornithine:2-oxoglutarate aminotransferase (EC 2.6.1.11), encoded by CGC64_RS05685. KEGG R02283.
- ATP + L-Glutamate ⇌ ADP + L-Glutamyl 5-phosphate in the cytosol. ATP:L-glutamate 5-phosphotransferase (EC 2.7.2.11), encoded by CGC64_RS05470. KEGG R00239.
- NADPH + H+ + L-Glutamyl 5-phosphate → NADP + Phosphate + L-Glutamate5-semialdehyde in the cytosol. L-glutamate-5-semialdehyde:NADP+ 5-oxidoreductase (phosphorylating) (EC 1.2.1.41), encoded by CGC64_RS05465. KEGG R03313.
- L-Glutamate5-semialdehyde → H2O + H+ + 1-Pyrroline-5-carboxylate in the cytosol. L-glutamate 5-semialdehyde dehydratase (spontaneous), no gene assigned. KEGG R03314.
- H2O + NAD + L-Glutamate5-semialdehyde → NADH + L-Glutamate + 2 H+ in the cytosol. L-Glutamate 5-semialdehyde:NAD+ oxidoreductase (EC 1.2.1.88, 1.5.1.12), encoded by CGC64_RS03245. KEGG R00245.
- L-Glutamate + L-Glutamate5-semialdehyde → 2-Oxoglutarate + Ornithine in the cytosol. L-Ornithine:2-oxo-acid aminotransferase (EC 2.6.1.13), no gene assigned. KEGG R00667.
- H2O + N-Acetylornithine ⇌ Acetate + Ornithine in the cytosol. N2-Acetyl-L-ornithine amidohydrolase (EC 3.5.1.14, 3.5.1.16), encoded by CGC64_RS05000. KEGG R00669.
- Ornithine + Carbamoylphosphate → Phosphate + H+ + Citrulline in the cytosol. Carbamoyl-phosphate:L-ornithine carbamoyltransferase (EC 2.1.3.3), no gene assigned. KEGG R01398.
- Ornithine + H+ → CO2 + Putrescine in the cytosol. L-ornithine carboxy-lyase (putrescine-forming) (EC 4.1.1.17), no gene assigned. KEGG R00670.
- Carbamoylphosphate + N-Acetylornithine → Phosphate + H+ + N-Acetyl-L-citrulline in the cytosol. carbamoyl-phosphate:N2-acetyl-L-ornithine carbamoyltransferase (EC 2.1.3.9), encoded by CGC64_RS05460. KEGG R07245.
- FAD + trans-4-Hydroxy-L-proline ⇌ FADH2 + 3-Hydroxy-L-1-pyrroline-5-carboxylate in the cytosol. trans-4-Hydroxy-L-proline:(acceptor) oxidoreductase (EC 1.5.-.-), encoded by CGC64_RS03245. KEGG R03295.